2-aminoethylphosphonate degradation I in an organism or community that the file does not name
Subsystem of Fischerella-sp-NIES-3754 (paromita98/RECONSTRUCTION-OF-GENOME-SCALE-METABOLIC-MODEL), a genome-scale metabolic model of an organism or community that the file does not name. It holds 3 reactions.

1. acetaldehyde:NAD+ oxidoreductase (CoA-acetylating) (rxn00171_c0), EC 1.2.1.10
   NAD + CoA + Acetaldehyde ⇌ H+ + NADH + Acetyl-CoA  (cytosol)
   KEGG R00228; MetaNetX MNXR95210

2. butanal:NAD+ oxidoreductase (CoA-acylating) (rxn00869_c0), EC 1.2.1.10
   NAD + CoA + Butanal ⇌ H+ + NADH + Butyryl-CoA  (cytosol)
   KEGG R01172; MetaNetX MNXR96320

3. (2-Aminoethyl)phosphonate:pyruvate aminotransferase (rxn02900_c0), EC 2.6.1.37
   Pyruvate + Ciliatine ⇌ L-Alanine + Phosphonoacetaldehyde  (cytosol)
   KEGG R04152; MetaNetX MNXR95497